# Nitrogen cycle - Xanthomonas prunicola
KEGG pathway xpr01310
Organism: Xanthomonas prunicola (Prokaryotes > Bacteria > other Gammaproteobacteria > Xanthomonas)
The steps and any description are KEGG's general ones. This genome's genes are matched to them by orthology.
Class: Pathway map

[Assimilatory nitrate reduction, nitrate => ammonia (module M00531, complete in this genome)]
(1) Nitrate => Nitrite. Nitrite + Acceptor + H2O <=> Nitrate + Reduced acceptor (R00798, EC 1.7.99.-). Catalysed by assimilatory nitrate reductase catalytic subunit: MUG10_21740.
(2) Nitrite => Ammonia. Ammonia + 3 NAD+ + 2 H2O <=> Nitrite + 3 NADH + 3 H+ (R00787, EC 1.7.1.4). Catalysed by nitrite reductase [NAD(P)H] small subunit: nirD (MUG10_21745); nitrite reductase [NAD(P)H] large subunit: nirB (MUG10_21750). Alternatively: Ammonia + 3 NADP+ + 2 H2O <=> Nitrite + 3 NADPH + 3 H+ (R00789, EC 1.7.1.4). Catalysed by nitrite reductase [NAD(P)H] small subunit: nirD; nitrite reductase [NAD(P)H] large subunit: nirB.

[Modules complete in this genome]
* Assimilatory nitrate reduction, nitrate => ammonia (M00531)
